120959.22 (emmamglass/ProbioticsAndWomensHealth): Terpenoid backbone biosynthesis
Organism: Mycobacterium kubicae
15 reactions and 16 genes.
The model file names no subsystems; reactions are grouped by the subsystem or pathway that their identifiers have in BiGG, VMH, KEGG or MetaCyc, so a group may be only a fragment of its pathway.
Gene identifiers with a prefix, such as mhad:B586_06665, appear to be sequence matches in KEGG and can belong to other species.

- 4--cytidine5-diphospho-2-C-methyl-D-erythritol + ATP <=> 2-phospho-4--cytidine5-diphospho-2-C-methyl-D-erythritol + ADP + H+ in the cytosol. Cdp-Me Kinase (EC 2.7.1.148), encoded by mhad:B586_06665.
- 2-C-methyl-D-erythritol2-4-cyclodiphosphate + 2 H+ + 2 Reducedferredoxin <=> H2O + 1-Hydroxy-2-methyl-2-butenyl 4-diphosphate + 2 Oxidizedferredoxin in the cytosol. (E)-4-hydroxy-3-methylbut-2-en-1-yl-diphosphate:oxidized ferredoxin (EC 1.17.7.1), encoded by mmi:MMAR_1838.
- 1-Hydroxy-2-methyl-2-butenyl 4-diphosphate + NADH + H+ => DMAPP + H2O + NAD in the cytosol. (E)-4-hydroxy-3-methylbut-2-en-1-yl diphosphate reductase (EC 1.17.1.2), encoded by sth:STH1670 or mkn:MKAN_07965 or mtho:MOTHE_c13140.
- Isopentenyldiphosphate + DMAPP => PPi + H+ + Geranyldiphosphate in the cytosol. (2E,6E)-farnesyl diphosphate synthetase (EC 2.5.1.1), encoded by mkn:MKAN_02765 or mmal:CKJ54_17595.
- Isopentenyldiphosphate + Geranyldiphosphate => (2Z,6E)-Farnesyl diphosphate + PPi + H+ in the cytosol. Z-farnesyl diphosphate synthase (EC 2.5.1.68), encoded by mhad:B586_07025.
- 7 Isopentenyldiphosphate + (2Z,6E)-Farnesyl diphosphate => (2Z,6Z,10Z,14Z,18Z,22Z,26Z,30Z,34E)-Decaprenyl diphosphate + 7 PPi + 7 H+ in the cytosol. (2Z,6E)-farnesyl-diphosphate:isopentenyl-diphosphate farnesylcistransferase (adding 7 isopentenyl units) (EC 2.5.1.86), encoded by mmae:MMARE11_35790.
- Isopentenyldiphosphate + Geranyldiphosphate => PPi + H+ + Farnesyldiphosphate in the cytosol. (2E,6E)-farnesyl diphosphate synthase (EC 2.5.1.10), encoded by mkn:MKAN_02765 or mmal:CKJ54_17595.
- 4 Isopentenyldiphosphate + Farnesyldiphosphate => all-trans-Heptaprenyl diphosphate + 4 PPi + 4 H+ in the cytosol. Heppp Synthase (EC 2.5.1.30), encoded by mul:MUL_0664.
- Isopentenyldiphosphate + Farnesyldiphosphate => Geranylgeranyl diphosphate + PPi + H+ in the cytosol. Trans,Trans-Farnesyl-Diphosphate:Isopentenyl-Diphosphate Farnesyltranstransferase (EC 2.5.1.29), encoded by mkn:MKAN_02765 or mmal:CKJ54_17595.
- Isopentenyldiphosphate <=> DMAPP in the cytosol. Isopentenylpyrophosphate Isomerase (EC 5.3.3.2), encoded by myo:OEM_37830.
- NADPH + H+ + 1-Hydroxy-2-methyl-2-butenyl 4-diphosphate => H2O + NADP + Isopentenyldiphosphate in the cytosol. (E)-4-hydroxy-3-methylbut-2-en-1-yl diphosphate reductase (EC 1.17.1.2), encoded by sth:STH1670 or mkn:MKAN_07965 or mtho:MOTHE_c13140.
- Protein C-terminal S-farnesyl-L-cysteine + S-Adenosyl-L-methionine <=> Protein C-terminal S-farnesyl-L-cysteine methyl ester + S-Adenosyl-homocysteine in the cytosol. Protein-S Isoprenylcysteine O-Methyltransferase (EC 2.1.1.100), encoded by xtn:FD63_00170.
- Mevalonic acid + 2 NADP + CoA <=> HMG-CoA + 2 NADPH + 2 H+ in the cytosol. (R)-Mevalonate:NADP+ oxidoreductase (CoA acylating) (EC 1.1.1.34), encoded by ptt:VY86_10495.
- 2-C-methyl-D-erythritol4-phosphate + NADP <=> NADPH + H+ + 1-deoxy-D-xylulose5-phosphate in the cytosol. 1-Deoxy-D-xylulose-5-phosphate isomeroreductase (EC 1.1.1.267), encoded by mkn:MKAN_24515 or psim:KR76_10670.
- CMP + 2-C-methyl-D-erythritol2-4-cyclodiphosphate => 2-phospho-4--cytidine5-diphospho-2-C-methyl-D-erythritol in the cytosol. 2-C-methyl-D-erythritol 2,4-cyclodiphosphate synthase (EC 4.6.1.12), encoded by mmi:MMAR_5081.